One subsystem of bin10.fa_assembly.RAST.mdl (vicru93/Community-scale-metabolic-modelling-in-AD), a genome-scale metabolic model of an organism or community that the file does not name: 44 reactions and 59 genes.
The model file names no subsystems; reactions are grouped by the subsystem or pathway that their identifiers have in BiGG, VMH, KEGG or MetaCyc, so a group may be only a fragment of its pathway.

- ATP + CMP + H+ <-> ADP + CDP in the cytosol. ATP:CMP phosphotransferase (EC 2.7.4.14, 2.7.4.25), encoded by bin10.fa_assembly.RAST.CDS.767 and bin10.fa_assembly.RAST.CDS.586_mRNA and bin10.fa_assembly.RAST.CDS.767_mRNA and bin10.fa_assembly.RAST.CDS.586. Rhea 11601, 11603; KEGG R00512; MetaNetX MNXR97047.
- ATP + H+ + dCMP <-> ADP + dCDP in the cytosol. ATP:dCMP phosphotransferase (EC 2.7.4.14, 2.7.4.25), encoded by bin10.fa_assembly.RAST.CDS.767 and bin10.fa_assembly.RAST.CDS.586_mRNA and bin10.fa_assembly.RAST.CDS.767_mRNA and bin10.fa_assembly.RAST.CDS.586. Rhea 25095, 25097; KEGG R01665; MetaNetX MNXR97053.
- dCTP + Cytidine <-> CMP + H+ + dCDP in the cytosol. dCTP:cytidine 5'-phosphotransferase (EC 2.7.1.48), encoded by bin10.fa_assembly.RAST.CDS.1746 and bin10.fa_assembly.RAST.CDS.1746_mRNA. KEGG R02371; MetaNetX MNXR97200.
- Uridine + dCTP <-> H+ + UMP + dCDP in the cytosol. dCTP:uridine 5'-phosphotransferase (EC 2.7.1.48), encoded by bin10.fa_assembly.RAST.CDS.1746 and bin10.fa_assembly.RAST.CDS.1746_mRNA. KEGG R02327; MetaNetX MNXR97206.
- dATP + Uridine <-> H+ + UMP + dADP in the cytosol. dATP:uridine 5'-phosphotransferase (EC 2.7.1.48), encoded by bin10.fa_assembly.RAST.CDS.1746 and bin10.fa_assembly.RAST.CDS.1746_mRNA. KEGG R01549; MetaNetX MNXR97177.
- H2O + UMP -> Phosphate + Uridine in the cytosol. Uridine 5'-monophosphate phosphohydrolase (EC 3.1.3.5), encoded by (bin10.fa_assembly.RAST.CDS.261 and bin10.fa_assembly.RAST.CDS.262_mRNA and bin10.fa_assembly.RAST.CDS.1377_mRNA and bin10.fa_assembly.RAST.CDS.262 and bin10.fa_assembly.RAST.CDS.261_mRNA and bin10.fa_assembly.RAST.CDS.1377) or (bin10.fa_assembly.RAST.CDS.298_mRNA and bin10.fa_assembly.RAST.CDS.298). Rhea 29362; KEGG R00963; MetaNetX MNXR102032.
- Uridine + TTP -> H+ + UMP + dTDP in the cytosol. dTTP:uridine 5'-phosphotransferase (EC 2.7.1.48), encoded by bin10.fa_assembly.RAST.CDS.1746 and bin10.fa_assembly.RAST.CDS.1746_mRNA. KEGG R02097; MetaNetX MNXR97811, MNXR141920.
- dGTP + Uridine <-> H+ + UMP + dGDP in the cytosol. dGTP:uridine 5'-phosphotransferase (EC 2.7.1.48), encoded by bin10.fa_assembly.RAST.CDS.1746 and bin10.fa_assembly.RAST.CDS.1746_mRNA. KEGG R01880; MetaNetX MNXR97351.
- ATP + H+ + UMP <-> ADP + UDP in the cytosol. ATP:UMP phosphotransferase (EC 2.7.4.22, 2.7.4.14, 2.7.4.4), encoded by bin10.fa_assembly.RAST.CDS.2145. Rhea 24401, 24403; KEGG R00158; MetaNetX MNXR105118.
- Uridine + dUTP <-> H+ + UMP + dUDP in the cytosol. dUTP:uridine 5'-phosphotransferase (EC 2.7.1.48), encoded by bin10.fa_assembly.RAST.CDS.1746 and bin10.fa_assembly.RAST.CDS.1746_mRNA. KEGG R02332; MetaNetX MNXR97823.
- dUTP + Cytidine <-> CMP + H+ + dUDP in the cytosol. dUTP:cytidine 5'-phosphotransferase (EC 2.7.1.48), encoded by bin10.fa_assembly.RAST.CDS.1746 and bin10.fa_assembly.RAST.CDS.1746_mRNA. KEGG R02372; MetaNetX MNXR97821.
- dGTP + Cytidine <-> CMP + H+ + dGDP in the cytosol. dGTP:cytidine 5'-phosphotransferase (EC 2.7.1.48), encoded by bin10.fa_assembly.RAST.CDS.1746 and bin10.fa_assembly.RAST.CDS.1746_mRNA. KEGG R02091; MetaNetX MNXR97326.
- ATP + dTDP -> ADP + TTP in the cytosol. ATP:dTDP phosphotransferase (EC 2.7.4.6), no gene assigned. Rhea 27683, 27685; KEGG R02093; MetaNetX MNXR141917, MNXR101937.
- TTP + Cytidine -> CMP + H+ + dTDP in the cytosol. dTTP:cytidine 5'-phosphotransferase (EC 2.7.1.48), encoded by bin10.fa_assembly.RAST.CDS.1746 and bin10.fa_assembly.RAST.CDS.1746_mRNA. KEGG R02096; MetaNetX MNXR141919, MNXR97808.
- UTP + Uridine -> UDP + H+ + UMP in the cytosol. UTP:uridine 5'-phosphotransferase (EC 2.7.1.48), encoded by bin10.fa_assembly.RAST.CDS.1746 and bin10.fa_assembly.RAST.CDS.1746_mRNA. KEGG R00967; MetaNetX MNXR105177.
- dATP + Cytidine <-> CMP + H+ + dADP in the cytosol. dATP:cytidine 5'-phosphotransferase (EC 2.7.1.48), encoded by bin10.fa_assembly.RAST.CDS.1746 and bin10.fa_assembly.RAST.CDS.1746_mRNA. KEGG R01548; MetaNetX MNXR97172.
- H2O + dCMP -> Phosphate + Deoxycytidine in the cytosol. 2'-Deoxycytidine 5'-monophosphate phosphohydrolase (EC 3.1.3.-, 3.1.3.5), encoded by (bin10.fa_assembly.RAST.CDS.261 and bin10.fa_assembly.RAST.CDS.262_mRNA and bin10.fa_assembly.RAST.CDS.1377_mRNA and bin10.fa_assembly.RAST.CDS.262 and bin10.fa_assembly.RAST.CDS.261_mRNA and bin10.fa_assembly.RAST.CDS.1377) or (bin10.fa_assembly.RAST.CDS.298_mRNA and bin10.fa_assembly.RAST.CDS.298). Rhea 29364, 29366; KEGG R01664; MetaNetX MNXR102033.
- H2O + H+ + Deoxycytidine -> NH3 + Deoxyuridine in the cytosol. Deoxycytidine aminohydrolase (EC 3.5.4.14, 3.5.4.5), encoded by bin10.fa_assembly.RAST.CDS.72_mRNA and bin10.fa_assembly.RAST.CDS.72. Rhea 13434, 13436; KEGG R02485; MetaNetX MNXR97207.
- ATP + Deoxyuridine -> ADP + H+ + dUMP in the cytosol. ATP:deoxyuridine 5'-phosphotransferase (EC 2.7.1.21), encoded by bin10.fa_assembly.RAST.CDS.2230_mRNA and bin10.fa_assembly.RAST.CDS.2230. Rhea 28207, 28209; KEGG R02099; MetaNetX MNXR97817.
- H2O + dUMP -> Phosphate + Deoxyuridine in the cytosol. 2'-Deoxyuridine 5'-monophosphate phosphohydrolase (EC 3.1.3.5), encoded by (bin10.fa_assembly.RAST.CDS.261 and bin10.fa_assembly.RAST.CDS.262_mRNA and bin10.fa_assembly.RAST.CDS.1377_mRNA and bin10.fa_assembly.RAST.CDS.262 and bin10.fa_assembly.RAST.CDS.261_mRNA and bin10.fa_assembly.RAST.CDS.1377) or (bin10.fa_assembly.RAST.CDS.298_mRNA and bin10.fa_assembly.RAST.CDS.298). Rhea 29358; KEGG R02102; MetaNetX MNXR102028.
- Phosphate + Deoxyuridine <-> Uracil + deoxyribose-1-phosphate in the cytosol. deoxyuridine:orthophosphate 2-deoxy-D-ribosyltransferase (EC 2.4.2.23, 2.4.2.3, 2.4.2.1, 2.4.2.4), encoded by bin10.fa_assembly.RAST.CDS.181 and bin10.fa_assembly.RAST.CDS.1712 and bin10.fa_assembly.RAST.CDS.181_mRNA and bin10.fa_assembly.RAST.CDS.1712_mRNA. Rhea 22827; KEGG R02484; MetaNetX MNXR97818, MNXR138258.
- Uracil + PRPP -> PPi + H+ + UMP in the cytosol. UMP:diphosphate phospho-alpha-D-ribosyltransferase (EC 2.4.2.9), encoded by bin10.fa_assembly.RAST.CDS.647_mRNA and bin10.fa_assembly.RAST.CDS.647. Rhea 13020; KEGG R00966; MetaNetX MNXR105142.
- 5-10-Methylenetetrahydrofolate + dUMP -> dTMP + Dihydrofolate in the cytosol. 5,10-Methylenetetrahydrofolate:dUMP C-methyltransferase (EC 2.1.1.45), encoded by bin10.fa_assembly.RAST.CDS.1820 and bin10.fa_assembly.RAST.CDS.1820_mRNA. Rhea 12107, 12105; KEGG R02101; MetaNetX MNXR141921, MNXR104889.
- H2O + dTMP -> Phosphate + Thymidine in the cytosol. Thymidylate 5'-phosphohydrolase (EC 3.1.3.5, 3.1.3.35), encoded by (bin10.fa_assembly.RAST.CDS.261 and bin10.fa_assembly.RAST.CDS.262_mRNA and bin10.fa_assembly.RAST.CDS.1377_mRNA and bin10.fa_assembly.RAST.CDS.262 and bin10.fa_assembly.RAST.CDS.261_mRNA and bin10.fa_assembly.RAST.CDS.1377) or (bin10.fa_assembly.RAST.CDS.298_mRNA and bin10.fa_assembly.RAST.CDS.298). Rhea 11083; KEGG R01569; MetaNetX MNXR102035.
- ATP + Thymidine -> ADP + H+ + dTMP in the cytosol. ATP:thymidine 5'-phosphotransferase (EC 2.7.1.21), encoded by bin10.fa_assembly.RAST.CDS.2230_mRNA and bin10.fa_assembly.RAST.CDS.2230. Rhea 19132, 19130; KEGG R01567; MetaNetX MNXR104885.
- ATP + H+ + dTMP -> ADP + dTDP in the cytosol. ATP:dTMP phosphotransferase (EC 2.7.4.9, 2.7.4.12, 2.7.4.13), no gene assigned. Rhea 13518, 13520; KEGG R02094; MetaNetX MNXR97804.
- H2O + H+ + dCMP -> NH3 + dUMP in the cytosol. dCMP aminohydrolase (EC 3.5.4.12), encoded by bin10.fa_assembly.RAST.CDS.1962 and bin10.fa_assembly.RAST.CDS.1962_mRNA. Rhea 22927, 22925; KEGG R01663; MetaNetX MNXR97185.
- H2O + S-Dihydroorotate <-> H+ + N-Carbamoyl-L-aspartate in the cytosol. (S)-Dihydroorotate amidohydrolase (EC 3.5.2.3), encoded by bin10.fa_assembly.RAST.CDS.266_mRNA and bin10.fa_assembly.RAST.CDS.266. Rhea 24299; KEGG R01993; MetaNetX MNXR97428.
- H2O + CMP -> Phosphate + Cytidine in the cytosol. Cytidine-5'-monophosphate phosphohydrolase (EC 3.1.3.5, 3.1.3.91), encoded by (bin10.fa_assembly.RAST.CDS.261 and bin10.fa_assembly.RAST.CDS.262_mRNA and bin10.fa_assembly.RAST.CDS.1377_mRNA and bin10.fa_assembly.RAST.CDS.262 and bin10.fa_assembly.RAST.CDS.261_mRNA and bin10.fa_assembly.RAST.CDS.1377) or (bin10.fa_assembly.RAST.CDS.298_mRNA and bin10.fa_assembly.RAST.CDS.298). Rhea 29368, 29370; KEGG R00511; MetaNetX MNXR102034.
- H2O + H+ + Cytidine -> NH3 + Uridine in the cytosol. Cytidine aminohydrolase (EC 3.5.4.5), encoded by bin10.fa_assembly.RAST.CDS.72_mRNA and bin10.fa_assembly.RAST.CDS.72. Rhea 16072, 16070; KEGG R01878; MetaNetX MNXR97039.
- H2O + 2 ATP + L-Glutamine + H2CO3 -> 2 ADP + Phosphate + L-Glutamate + 2 H+ + Carbamoylphosphate in the cytosol. hydrogen-carbonate:L-glutamine amido-ligase (ADP-forming, carbamate-phosphorylating) (EC 6.3.5.5), encoded by bin10.fa_assembly.RAST.CDS.2370_mRNA and bin10.fa_assembly.RAST.CDS.2369 and bin10.fa_assembly.RAST.CDS.2369_mRNA and bin10.fa_assembly.RAST.CDS.2371_mRNA and bin10.fa_assembly.RAST.CDS.2370 and bin10.fa_assembly.RAST.CDS.2371. Rhea 18636, 18634; KEGG R00575; MetaNetX MNXR96485.
- L-Aspartate + Carbamoylphosphate -> Phosphate + H+ + N-Carbamoyl-L-aspartate in the cytosol. Carbamoyl-phosphate:L-aspartate carbamoyltransferase (EC 2.1.3.2), encoded by (bin10.fa_assembly.RAST.CDS.1837 and bin10.fa_assembly.RAST.CDS.1837_mRNA) or (bin10.fa_assembly.RAST.CDS.1838 and bin10.fa_assembly.RAST.CDS.1838_mRNA). Rhea 20016; KEGG R01397; MetaNetX MNXR96080.
- NAD + S-Dihydroorotate <-> NADH + H+ + Orotate in the cytosol. (S)-dihydroorotate:NAD+ oxidoreductase (EC 1.3.1.14, 1.3.3.2), encoded by (bin10.fa_assembly.RAST.CDS.50_mRNA and bin10.fa_assembly.RAST.CDS.50) or (bin10.fa_assembly.RAST.CDS.49 and bin10.fa_assembly.RAST.CDS.49_mRNA). Rhea 13516; KEGG R01869; MetaNetX MNXR97424.
- PRPP + Orotate -> PPi + H+ + Orotidylic acid in the cytosol. Orotidine-5'-phosphate:diphosphate phospho-alpha-D-ribosyl-transferase (EC 2.4.2.10), encoded by bin10.fa_assembly.RAST.CDS.1312 and bin10.fa_assembly.RAST.CDS.1312_mRNA. Rhea 10383; KEGG R01870; MetaNetX MNXR102231.
- H+ + Orotidylic acid -> CO2 + UMP in the cytosol. orotidine-5'-phosphate carboxy-lyase (UMP-forming) (EC 4.1.1.23), encoded by bin10.fa_assembly.RAST.CDS.28_mRNA and bin10.fa_assembly.RAST.CDS.28. Rhea 11597, 11599; KEGG R00965; MetaNetX MNXR102190.
- ATP + UDP -> ADP + UTP in the cytosol. ATP:UDP phosphotransferase (EC 2.7.4.6), no gene assigned. Rhea 25101, 25099; KEGG R00156; MetaNetX MNXR101935.
- H2O + UTP -> PPi + 2 H+ + UMP in the cytosol. Uridine triphosphate pyrophosphohydrolase (EC 3.6.1.19, 3.6.1.8), encoded by bin10.fa_assembly.RAST.CDS.701_mRNA and bin10.fa_assembly.RAST.CDS.701. Rhea 29396, 29398; KEGG R00662; MetaNetX MNXR102055.
- H2O + ATP + L-Glutamine + UTP -> ADP + Phosphate + L-Glutamate + CTP + 2 H+ in the cytosol. UTP:L-glutamine amido-ligase (ADP-forming) (EC 6.3.4.2), encoded by bin10.fa_assembly.RAST.CDS.1418_mRNA and bin10.fa_assembly.RAST.CDS.1418. Rhea 26427, 26429; KEGG R00573; MetaNetX MNXR96945.
- CTP + trdrd -> H2O + dCTP + trdox in the cytosol. 2'-Deoxyuridine 5'-triphosphate:oxydized-thioredoxin 2'-oxidoreductase (EC 1.17.4.2), encoded by bin10.fa_assembly.RAST.CDS.1917_mRNA and bin10.fa_assembly.RAST.CDS.1917. KEGG R02022; MetaNetX MNXR104076.
- NADPH + H+ + trdox <-> NADP + trdrd in the cytosol. NADPH:oxidized-thioredoxin oxidoreductase (EC 1.6.4.5, 1.8.1.9), encoded by bin10.fa_assembly.RAST.CDS.307_mRNA and bin10.fa_assembly.RAST.CDS.307. Rhea 20348; KEGG R02016; MetaNetX MNXR104766.
- UTP + trdrd -> H2O + dUTP + trdox in the cytosol. 2'-Deoxyuridine 5'-triphosphate:oxydized-thioredoxin 2'-oxidoreductase (EC 1.17.4.2), encoded by bin10.fa_assembly.RAST.CDS.1917_mRNA and bin10.fa_assembly.RAST.CDS.1917. KEGG R02023; MetaNetX MNXR104079.
- H2O + dUTP -> PPi + 2 H+ + dUMP in the cytosol. dUTP nucleotidohydrolase (EC 3.6.1.19, 3.6.1.23), encoded by bin10.fa_assembly.RAST.CDS.196_mRNA and bin10.fa_assembly.RAST.CDS.196. Rhea 10249, 10251; KEGG R02100; MetaNetX MNXR97822.
- H2O + CTP -> PPi + CMP + 2 H+ in the cytosol. CTP diphosphohydrolase (diphosphate-forming) (EC 3.6.1.65, 3.6.1.8, 3.6.1.-), encoded by bin10.fa_assembly.RAST.CDS.701_mRNA and bin10.fa_assembly.RAST.CDS.701. Rhea 27763, 27765; KEGG R00515; MetaNetX MNXR102053.
- ATP + NH3 + UTP -> ADP + Phosphate + CTP + 2 H+ in the cytosol. UTP:ammonia ligase(ADP-forming) (EC 6.3.4.2), encoded by bin10.fa_assembly.RAST.CDS.1418_mRNA and bin10.fa_assembly.RAST.CDS.1418. Rhea 16600, 16598; KEGG R00571; MetaNetX MNXR96944.

Subsystem: Pyrimidine metabolism